AGORA2 Salmonella enterica subsp enterica serovar Montevideo str 531954: Tryptophan metabolism
Organism: Salmonella enterica subsp enterica serovar Montevideo str 531954
16 reactions and 25 genes.

1. 5-Hydroxy-L-Tryptophan Decarboxy-Lyase (5HLTDL), EC 4.1.1.28
   5-hydroxy-L-tryptophan + H+ → CO2 + Serotonin  (cytosol)
   Genes: WP_001005549.1 or SEEM954_RS26320
   MetaNetX MNXR95078

2. 5-Hydroxykynurenamine Decarboxy-Lyase (5HXKYNDCL), EC 4.1.1.28
   5-hydroxykynurenine + H+ → 5-Hydroxykynurenamine + CO2  (cytosol)
   Genes: SEEM954_RS26320 or WP_001005549.1
   MetaNetX MNXR279

3. Acetyl Coenzyme A C-Acetyltransferase (ACACT1r), EC 2.3.1.9
   2 Acetyl-CoA ⇌ Acetoacetyl-CoA + CoA  (cytosol)
   Genes: (SEEM954_RS25720 or SEEM954_RS38865) or (SEEM954_RS38865 or SEEM954_RS25720 or SEEM954_RS41295 or WP_000665979.1)
   Rhea 21039; KEGG R00238; MetaNetX MNXR95194

4. anthranilate synthase (ANS), EC 4.1.3.27
   chorismate + L-glutamine → anthranilate + L-glutamate + H+ + Pyruvate  (cytosol)
   Genes: 745022.3.2704_1.peg or 745022.3.2705_2_5.peg
   MetaNetX MNXR32743

5. anthranilate phosphoribosyltransferase (ANPRT), EC 2.4.2.18
   anthranilate + 5-Phospho-alpha-D-ribose 1-diphosphate → Diphosphate + N-(5-Phospho-D-ribosyl)anthranilate  (cytosol)
   Genes: 745022.3.2705_2_5.peg
   MetaNetX MNXR68365

6. phosphoribosylanthranilate isomerase (PRAI), EC 5.3.1.24
   N-(5-Phospho-D-ribosyl)anthranilate ⇌ 1-(2-Carboxyphenylamino)-1-deoxy-D-ribulose 5-phosphate  (cytosol)
   Genes: 745022.3.2706_9_6.peg
   MetaNetX MNXR4422

7. indole-3-glycerol-phosphate synthase (IGPS), EC 4.1.1.48
   1-(2-Carboxyphenylamino)-1-deoxy-D-ribulose 5-phosphate + H+ → C-(3-Indolyl)-glycerol 3-phosphate + CO2 + H2O  (cytosol)
   Genes: 745022.3.2706_9_6.peg
   MetaNetX MNXR3091

8. tryptophan synthase (indoleglycerol phosphate) (TRPS1), EC 4.2.1.20
   C-(3-Indolyl)-glycerol 3-phosphate + L-serine → Glyceraldehyde 3-phosphate + H2O + L-tryptophan  (cytosol)
   Genes: 745022.3.2707_11.peg or 745022.3.2708_10.peg
   MetaNetX MNXR7565

9. (1S,2R)-1-C-(indol-3-yl)glycerol 3-phosphate (TRPS3r), EC 4.2.1.20
   C-(3-Indolyl)-glycerol 3-phosphate ⇌ Glyceraldehyde 3-phosphate + Indole  (cytosol)
   Genes: (SEEM954_RS34880 and SEEM954_RS34875) or SEEM954_RS28710
   MetaNetX MNXR9546

10. tryptophan synthase (indole) (TRPS2), EC 4.2.1.122, 4.2.1.20
   Indole + L-serine → H2O + L-tryptophan  (cytosol)
   Genes: (SEEM954_RS34880 and SEEM954_RS34875) or SEEM954_RS28710

11. L-Tryptophan Decarboxy-Lyase (LTDCL), EC 4.1.1.28
   H+ + L-tryptophan → CO2 + Tryptamine  (cytosol)
   Genes: WP_001005549.1 or SEEM954_RS26320
   Rhea 30342; KEGG R00685; MetaNetX MNXR101250

12. anthranilate synthase 2 (ANS2), EC 4.1.3.27
   chorismate + Ammonium → anthranilate + H2O + H+ + Pyruvate  (cytosol)
   Genes: (SEEM954_RS34860 and SEEM954_RS34865) or (SEEM954_RS28690 or WP_000052223.1)
   MetaNetX MNXR81688

13. 5-(2-Formylethyl)-4,6-dihydroxypicolinate: NADP+ Oxidoreductase (FEDHPNTOR)
   5-(beta-Formylethyl)-4,6-dihydroxypicolinate + H2O + NADP+ ⇌ 5-(beta-Carboxyethyl)-4,6-dihydroxypicolinate + 2 H+ + NADPH  (cytosol)
   Genes: SEEM954_RS23700 or WP_001289142.1 or WP_000799940.1

14. 5-(2-Formylethyl)-4,6-dihydroxypicolinate: NAD+ Oxidoreductase (FEDHPOR)
   5-(beta-Formylethyl)-4,6-dihydroxypicolinate + H2O + NAD+ ⇌ 5-(beta-Carboxyethyl)-4,6-dihydroxypicolinate + 2 H+ + NADH  (cytosol)
   Genes: WP_001289142.1 or WP_000799940.1 or SEEM954_RS23700

15. Catalase (HMR_4227), EC 1.11.1.6
   2 3-hydroxyanthranilate + 4 O2 → Cinnavalininate + 2 Hydrogen peroxide + 4 H+ + 2 superoxide  (cytosol)
   Genes: SEEM954_RS26295 or WP_000019096.1 or SEEM954_RS32860
   KEGG R02670

16. Picolinic Acid Decarboxylase (PCLAD), EC 4.1.1.45
   cis,cis-2-amino-3-(3-oxoprop-1-enyl)but-2-enedioate + H+ → 2-aminomuconate 6-semialdehyde(1-) + CO2  (cytosol)
   Genes: WP_001265689.1
   Rhea 16560; KEGG R04323; MetaNetX MNXR102410